# Phosphatidylcholine Biosynthesis PC(20:3(5Z,8Z,11Z)/20:5(5Z,8Z,11Z,14Z,17Z)) (SMP0014669, PW015540)

Organism: Homo sapiens
Category: Metabolite Pathway / Metabolic

## Summary
Phosphatidylcholines (PC) are a class of phospholipids that incorporate a phosphocholine headgroup into a diacylglycerol backbone. They are the most abundant phospholipid in eukaryotic cell membranes and has both structural and signalling roles. In eukaryotes, there exist two phosphatidylcholine biosynthesis pathways: the Kennedy pathway and the methylation pathway. The Kennedy pathway begins with the direct phosphorylation of free choline into phosphocholine followed by conversion into CDP-choline and subsequently phosphatidylcholine. It is the major synthesis route in animals. The methylation pathway involves the 3 successive methylations of phosphatidylethanolamine to form phosphatidylcholine. The first reaction of the Kennedy pathway involves the cytosol-localized enzyme choline/ethanolamine kinase catalyzing the conversion of choline into phosphocholine. Second, choline-phosphate cytidylyltransferase, localized to the endoplasmic reticulum membrane, catalyzes the conversion of phosphocholine to CDP-choline. Last, choline/ethanolaminephosphotransferase catalyzes phosphatidylcholine biosynthesis from CDP-choline. It requires either magnesium or manganese ions as cofactors. A parallel Kennedy pathway forms phosphatidylethanolamine from ethanolamine - the only difference being a different enzyme, ethanolamine-phosphate cytidylyltransferase, catalyzing the second step. Phosphatidylethanolamine is also synthesized from phosphatidylserine in the mitochondrial membrane by phosphatidylserine decarboxylase. Phosphatidylethanolamine funnels into the methylation pathway in which phosphatidylethanolamine N-methyltransferase (PEMT) then catalyzes three sequential N-methylation steps to convert phosphatidylethanolamine to phosphatidylcholine. PEMT uses S-adenosyl-L-methionine as a methyl donor.

## Proteins
Phosphatidylethanolamine N-methyltransferase (PEMT, Q9UBM1); Phosphatidylserine decarboxylase proenzyme (PISD, Q9UG56); Ethanolamine-phosphate cytidylyltransferase (PCYT2, Q99447); Choline/ethanolaminephosphotransferase 1 (CEPT1, Q9Y6K0); Choline kinase alpha (CHKA, P35790); Choline-phosphate cytidylyltransferase A (PCYT1A, P49585)

## Metabolites
Adenosine diphosphate; Adenosine triphosphate; CDP-Choline; CDP-Ethanolamine; Carbon dioxide; Choline; Cytidine monophosphate; Cytidine triphosphate; DG(20:3(5Z,8Z,11Z)/20:5(5Z,8Z,11Z,14Z,17Z)/0:0); Ethanolamine; Hydrogen Ion; O-Phosphoethanolamine; PC(20:3(5Z,8Z,11Z)/20:5(5Z,8Z,11Z,14Z,17Z)); PE(20:3(5Z,8Z,11Z)/20:5(5Z,8Z,11Z,14Z,17Z)); PE-NMe(20:3(5Z,8Z,11Z)/20:5(5Z,8Z,11Z,14Z,17Z)); PE-NMe2(20:3(5Z,8Z,11Z)/20:5(5Z,8Z,11Z,14Z,17Z)); PS(20:3(5Z,8Z,11Z)/20:5(5Z,8Z,11Z,14Z,17Z)); Phosphorylcholine; Pyrophosphate; S-Adenosylhomocysteine; S-Adenosylmethionine

## Reactions
1. PS(20:3(5Z,8Z,11Z)/20:5(5Z,8Z,11Z,14Z,17Z)) => Carbon dioxide + PE(20:3(5Z,8Z,11Z)/20:5(5Z,8Z,11Z,14Z,17Z)); catalysed by Phosphatidylserine decarboxylase proenzyme (PISD)
2. PE(20:3(5Z,8Z,11Z)/20:5(5Z,8Z,11Z,14Z,17Z)) + S-Adenosylmethionine => PE-NMe(20:3(5Z,8Z,11Z)/20:5(5Z,8Z,11Z,14Z,17Z)) + S-Adenosylhomocysteine; catalysed by Phosphatidylethanolamine N-methyltransferase (PEMT)
3. PE-NMe(20:3(5Z,8Z,11Z)/20:5(5Z,8Z,11Z,14Z,17Z)) + S-Adenosylmethionine => S-Adenosylhomocysteine + PE-NMe2(20:3(5Z,8Z,11Z)/20:5(5Z,8Z,11Z,14Z,17Z)); catalysed by Phosphatidylethanolamine N-methyltransferase (PEMT); EC 2.1.1.71
4. PE-NMe2(20:3(5Z,8Z,11Z)/20:5(5Z,8Z,11Z,14Z,17Z)) + S-Adenosylmethionine => S-Adenosylhomocysteine + PC(20:3(5Z,8Z,11Z)/20:5(5Z,8Z,11Z,14Z,17Z)); catalysed by Phosphatidylethanolamine N-methyltransferase (PEMT); EC 2.1.1.71
5. Ethanolamine + Adenosine triphosphate => Adenosine diphosphate + Hydrogen Ion + O-Phosphoethanolamine; catalysed by Choline kinase alpha (CHKA); EC 2.7.1.82
6. Cytidine triphosphate + O-Phosphoethanolamine => CDP-Ethanolamine + Pyrophosphate; catalysed by Ethanolamine-phosphate cytidylyltransferase (PCYT2); EC 2.7.7.14
7. CDP-Ethanolamine + DG(20:3(5Z,8Z,11Z)/20:5(5Z,8Z,11Z,14Z,17Z)/0:0) => Cytidine monophosphate + PE(20:3(5Z,8Z,11Z)/20:5(5Z,8Z,11Z,14Z,17Z)); catalysed by Choline/ethanolaminephosphotransferase 1 (CEPT1)
8. Choline + Adenosine triphosphate => Adenosine diphosphate + Phosphorylcholine; catalysed by Choline kinase alpha (CHKA)
9. Cytidine triphosphate + Phosphorylcholine => CDP-Choline + Pyrophosphate; catalysed by Choline-phosphate cytidylyltransferase A (PCYT1A); EC 2.7.7.15
10. CDP-Choline + DG(20:3(5Z,8Z,11Z)/20:5(5Z,8Z,11Z,14Z,17Z)/0:0) => Cytidine monophosphate + Hydrogen Ion + PC(20:3(5Z,8Z,11Z)/20:5(5Z,8Z,11Z,14Z,17Z)); catalysed by Choline/ethanolaminephosphotransferase 1 (CEPT1)

## References
PMID 19915674, PMID 22791820, PMID 10893425, PMID 24387990, PMID 24387991, PMID 7918629, PMID 9083101, PMID 14702039